Fatty acid elongation in Streptomyces cattleya (strain ATCC 35852 / DSM 46488 / JCM 4925 / NBRC 14057 / NRRL 8057)
Subsystem of Path2Models BMID000000142284, a genome-scale metabolic model of Streptomyces cattleya (strain ATCC 35852 / DSM 46488 / JCM 4925 / NBRC 14057 / NRRL 8057). It holds 21 reactions and 40 genes.
The model assigns no subsystems; reactions are grouped by the KEGG pathway of their KEGG reaction, so a group may be only a fragment of its pathway. Arrows are two-way because the pipeline did not curate directions.

1. butanoyl-CoA:acetyl-CoA C-butanoyltransferase (MNXR343_i), EC 2.3.1.155, 2.3.1.16, 2.3.1.9
   CoA + 3-oxohexanoyl-CoA <-> acetyl-CoA(4-) + butanoyl-CoA  (intracellular)
   Genes: SCATT_07530 or SCATT_14460 or SCATT_20820 or SCATT_34530 or SCATT_42050 or SCATT_50980 or SCATT_56210 or SCATT_p04330

2. (S)-hydroxyhexanoyl-CoA:NAD+ oxidoreductase (MNXR2901_i), EC 1.1.1.211, 1.1.1.35
   H(+) + NADH(2-) + 3-oxohexanoyl-CoA <-> (S)-3-hydroxyhexanoyl-CoA + NAD(+)  (intracellular)
   Genes: SCATT_50990

3. (S)-Hydroxyhexanoyl-CoA hydro-lyase (MNXR1866_i), EC 4.2.1.-, 4.2.1.17, 4.2.1.74
   H2O + trans-hex-2-enoyl-CoA <-> (S)-3-hydroxyhexanoyl-CoA  (intracellular)
   Genes: SCATT_07560 or SCATT_49140 or SCATT_50990 or SCATT_54490 or SCATT_56180 or SCATT_56240 or SCATT_p09830

4. (S)-hydroxyoctanoyl-CoA:NAD+ oxidoreductase (MNXR2902_i), EC 1.1.1.211, 1.1.1.35
   H(+) + NADH(2-) + 3-oxooctanoyl-CoA <-> (S)-3-hydroxyoctanoyl-CoA + NAD(+)  (intracellular)
   Genes: SCATT_50990

5. (S)-Hydroxyoctanoyl-CoA hydro-lyase (MNXR1867_i), EC 4.2.1.17, 4.2.1.74
   H2O + trans-oct-2-enoyl-CoA <-> (S)-3-hydroxyoctanoyl-CoA  (intracellular)
   Genes: SCATT_07560 or SCATT_49140 or SCATT_50990 or SCATT_54490 or SCATT_56180 or SCATT_56240 or SCATT_p09830

6. (S)-hydroxydecanoyl-CoA:NAD+ oxidoreductase (MNXR2903_i), EC 1.1.1.211, 1.1.1.35
   H(+) + NADH(2-) + 3-oxodecanoyl-CoA <-> (S)-3-hydroxydecanoyl-CoA + NAD(+)  (intracellular)
   Genes: SCATT_50990

7. (S)-Hydroxydecanoyl-CoA hydro-lyase (MNXR1868_i), EC 4.2.1.17, 4.2.1.74
   H2O + trans-dec-2-enoyl-CoA <-> (S)-3-hydroxydecanoyl-CoA  (intracellular)
   Genes: SCATT_07560 or SCATT_49140 or SCATT_50990 or SCATT_54490 or SCATT_56180 or SCATT_56240 or SCATT_p09830 or MetaCyc_GJCM_6350_MONOMER or MetaCyc_GJCM_755_MONOMER or MetaCyc_GJCM_911_MONOMER or MetaCyc_GJCM_1029_MONOMER or MetaCyc_GJCM_2367_MONOMER or MetaCyc_GJCM_2380_MONOMER or MetaCyc_GJCM_4034_MONOMER or MetaCyc_GJCM_4301_MONOMER or MetaCyc_GJCM_4957_MONOMER or MetaCyc_GJCM_4968_MONOMER or MetaCyc_GJCM_5499_MONOMER or MetaCyc_GJCM_5668_MONOMER or MetaCyc_GJCM_5675_MONOMER

8. (S)-3-hydroxydodecanoyl-CoA:NAD+ oxidoreductase (MNXR2904_i), EC 1.1.1.211, 1.1.1.35
   H(+) + NADH(2-) + 3-oxolauroyl-CoA <-> (S)-3-hydroxylauroyl-CoA + NAD(+)  (intracellular)
   Genes: SCATT_50990

9. (S)-3-Hydroxydodecanoyl-CoA hydro-lyase (MNXR1869_i), EC 4.2.1.17, 4.2.1.74
   H2O + trans-dodec-2-enoyl-CoA(4-) <-> (S)-3-hydroxylauroyl-CoA  (intracellular)
   Genes: SCATT_07560 or SCATT_49140 or SCATT_50990 or SCATT_54490 or SCATT_56180 or SCATT_56240 or SCATT_p09830

10. (S)-3-Hydroxytetradecanoyl-CoA:NAD+ oxidoreductase (MNXR2905_i), EC 1.1.1.211, 1.1.1.35
   H(+) + NADH(2-) + 3-oxotetradecanoyl-CoA <-> (S)-3-hydroxytetradecanoyl-CoA + NAD(+)  (intracellular)
   Genes: SCATT_50990

11. (S)-3-Hydroxytetradecanoyl-CoA hydro-lyase (MNXR1870_i), EC 4.2.1.17, 4.2.1.74
   H2O + trans-tetradec-2-enoyl-CoA <-> (S)-3-hydroxytetradecanoyl-CoA  (intracellular)
   Genes: SCATT_07560 or SCATT_49140 or SCATT_50990 or SCATT_54490 or SCATT_56180 or SCATT_56240 or SCATT_p09830

12. (S)-3-Hydroxyhexadecanoyl-CoA:NAD+ oxidoreductase (MNXR2906_i), EC 1.1.1.211, 1.1.1.35
   H(+) + NADH(2-) + 3-oxopalmitoyl-CoA(4-) <-> NAD(+) + (S)-3-hydroxypalmitoyl-CoA  (intracellular)
   Genes: SCATT_50990

13. (S)-3-Hydroxyhexadecanoyl-CoA hydro-lyase (MNXR1871_i), EC 4.2.1.17, 4.2.1.74
   H2O + (E)-hexadec-2-enoyl-CoA <-> (S)-3-hydroxypalmitoyl-CoA  (intracellular)
   Genes: SCATT_07560 or SCATT_49140 or SCATT_50990 or SCATT_54490 or SCATT_56180 or SCATT_56240 or SCATT_p09830

14. hexadecanoyl-CoA:NADP+ trans-2-oxidoreductase (MNXR14765_i), EC 1.3.1.38, 1.3.1.8
   H(+) + (E)-hexadec-2-enoyl-CoA + NADPH <-> NADP(+) + palmitoyl-CoA  (intracellular)
   Genes: SCATT_p05130

15. trans-Tetradec-2-enoyl-CoA reductase (MNXR15513_i), EC 1.3.1.38, 1.3.1.8
   H(+) + NADPH + trans-tetradec-2-enoyl-CoA <-> myristoyl-CoA(4-) + NADP(+)  (intracellular)
   Genes: SCATT_p05130

16. trans-Dodec-2-enoyl-CoA reductase (MNXR15466_i), EC 1.3.1.38, 1.3.1.8
   H(+) + NADPH + trans-dodec-2-enoyl-CoA(4-) <-> lauroyl-CoA(4-) + NADP(+)  (intracellular)
   Genes: SCATT_p05130

17. trans-Dec-2-enoyl-CoA reductase (MNXR15771_i), EC 1.3.1.38, 1.3.1.8
   H(+) + trans-dec-2-enoyl-CoA + NADPH <-> decanoyl-CoA + NADP(+)  (intracellular)
   Genes: SCATT_p05130

18. trans-Oct-2-enoyl-CoA reductase (MNXR11079_i), EC 1.3.1.38, 1.3.1.8
   H(+) + NADPH + trans-oct-2-enoyl-CoA <-> octanoyl-CoA(4-) + NADP(+)  (intracellular)
   Genes: SCATT_p05130

19. trans-Hex-2-enoyl-CoA reductase (MNXR11078_i), EC 1.3.1.38, 1.3.1.8
   H(+) + NADPH + trans-hex-2-enoyl-CoA <-> NADP(+) + hexanoyl-CoA  (intracellular)
   Genes: SCATT_p05130

20. acyl-CoA:NADP+ 2-oxidoreductase (MNXR47439_i), EC 1.3.1.37, 1.3.1.38, 1.3.1.8, 1.3.1.93
   H(+) + trans-2,3-didehydroacyl-CoA + NADPH <-> acyl-CoA + NADP(+)  (intracellular)
   Genes: MetaCyc_GJCM_3287_MONOMER or MetaCyc_GJCM_4897_MONOMER or MetaCyc_GJCM_5796_MONOMER

21. Palmitoyl-CoA hydrolase (MNXR1988_i), EC 3.1.2.2, 3.1.2.22
   H2O + palmitoyl-CoA <-> H(+) + palmitate + CoA  (intracellular)
   Genes: SCATT_08690 or SCATT_18460 or SCATT_p01950 or SCATT_08990 or SCATT_12590 or SCATT_16050 or SCATT_34540 or SCATT_49050

Genes: SCATT_07530, SCATT_14460, SCATT_20820, SCATT_34530, SCATT_42050, SCATT_50980, SCATT_56210, SCATT_p04330, SCATT_50990, SCATT_07560, SCATT_49140, SCATT_54490, SCATT_56180, SCATT_56240, SCATT_p09830, MetaCyc_GJCM_6350_MONOMER, MetaCyc_GJCM_755_MONOMER, MetaCyc_GJCM_911_MONOMER, MetaCyc_GJCM_1029_MONOMER, MetaCyc_GJCM_2367_MONOMER, MetaCyc_GJCM_2380_MONOMER, MetaCyc_GJCM_4034_MONOMER, MetaCyc_GJCM_4301_MONOMER, MetaCyc_GJCM_4957_MONOMER, MetaCyc_GJCM_4968_MONOMER, MetaCyc_GJCM_5499_MONOMER, MetaCyc_GJCM_5668_MONOMER, MetaCyc_GJCM_5675_MONOMER, SCATT_08690, SCATT_18460, SCATT_p01950, SCATT_08990, SCATT_12590, SCATT_16050, SCATT_34540, SCATT_49050, SCATT_p05130, MetaCyc_GJCM_3287_MONOMER, MetaCyc_GJCM_4897_MONOMER, MetaCyc_GJCM_5796_MONOMER